Unassigned in Escherichia coli LT 68
Subsystem of AGORA2 Escherichia coli LT 68, a genome-scale metabolic model of Escherichia coli LT 68, version 2.01. It holds 5 reactions and 3 genes.

1. Propanoate:CoA ligase (AMP-forming) irreversible
   ATP + H+ + Propionate => Propinol adenylate + Diphosphate  (cytosol)
   Genes: ECLT68_3698

2. Propinol Adenylate:Coa Ligase (AMP-Forming) Ec:6.2.1.17 Ec:6.2.1.1
   Propinol adenylate + CoA <=> AMP + H+ + Propanoyl-CoA  (cytosol)
   Genes: ECLT68_3698

3. ATP:(R)-Glycerate 3-Phosphotransferase Ec:2.7.1.31
   ATP + D-glycerate => 3-Phospho-D-glycerate + ADP + H+  (cytosol)
   Genes: ECLT68_4711

4. Isocitrate:NADP+ Oxidoreductase (Decarboxylating) Ec:1.1.1.42
   Isocitrate + NADP+ <=> oxalatosuccinate(3-) + H+ + NADPH  (cytosol)
   Genes: ECLT68_3139

5. Oxalosuccinate:NADP+ Oxidoreductase (Decarboxylating) Ec:1.1.1.42
   oxalatosuccinate(3-) + H+ => 2-Oxoglutarate + CO2  (cytosol)
   Genes: ECLT68_3139

Genes: ECLT68_3139, ECLT68_3698, ECLT68_4711